Central Metabolism in Streptomyces coelicolor A3(2)
Subsystem of modelS_glutamate_glutamine_change_6_ASNS1_chnage_dir_180917 (sulheim/iKS1317), a genome-scale metabolic model of Streptomyces coelicolor A3(2). It holds 3 reactions and 7 genes.
The model file names no subsystems; reactions are grouped by the subsystem or pathway that their identifiers have in BiGG, VMH, KEGG or MetaCyc, so a group may be only a fragment of its pathway.

reaction | equation | compartment | EC | gene rule | PMID
PPDK: Pyruvate,phosphate dikinase | Pyruvate + ATP + Phosphate => H+ + AMP + Diphosphate + Phosphoenolpyruvate | cytoplasm | 2.7.9.1 | SCO0208 or SCO2494 | -
INS2D: inositol 2-dehydrogenase | NAD+ + myo-Inositol => H+ + NADH + 2-Inosose | cytoplasm | 1.1.1.18 | SCO6255 or SCO6984 or SCO7254 | -
OCOAT1: 3-oxoacid CoA-transferase (Succinyl-CoA: acetoacetate) | Succinyl-CoA + Acetoacetate => Succinate + Acetoacetyl-CoA | cytoplasm | 2.8.3.5 | SCO6702 and SCO6703 | -

Genes: SCO0208, SCO2494, SCO6255, SCO6984, SCO7254, SCO6702, SCO6703